Valine, leucine and isoleucine biosynthesis in [Ruminococcaceae] bacterium CIM:MAG 1403 (metagenomic species pangenome msp_0521)
Subsystem of Gut microbiome atlas model msp_0521, a genome-scale metabolic model of [Ruminococcaceae] bacterium CIM:MAG 1403 (metagenomic species pangenome msp_0521). It holds 6 reactions.
The model file names no subsystems; reactions are grouped by the subsystem or pathway that their identifiers have in BiGG, VMH, KEGG or MetaCyc, so a group may be only a fragment of its pathway.

1. (R)-2-Methylmalate hydro-lyase (rxn02749), EC 4.2.1.35
   D-Citramalate <-> H2O + Citraconate  (cytosol)

2. rxn02751
   H2O + Citraconate <-> D-erythro-3-Methylmalate  (cytosol)

3. 2-Isopropylmalate hydro-lyase (rxn02789), EC 4.2.1.33
   2-Isopropylmalate <-> H2O + 2-Isopropylmaleate  (cytosol)

4. 3-Isopropylmalate hydro-lyase (rxn02811), EC 4.2.1.33
   3-Isopropylmalate <-> H2O + 2-Isopropylmaleate  (cytosol)

5. (R)-2,3-Dihydroxy-3-methylpentanoate hydro-lyase (rxn03437), EC 4.2.1.9
   2,3-Dihydroxy-3-methylvalerate -> H2O + 3MOP  (cytosol)

6. 2-aceto-2-hydroxybutanoate synthase (rxn08043), EC 4.1.3.18
   Pyruvate + H+ + 2-Oxobutyrate -> CO2 + 2-Aceto-2-hydroxybutanoate  (cytosol)